1496.2357.PATRIC.KEGGprot.bhi (csbl/cdifficile_diet_interactions): D-Glutamine and D-glutamate metabolism
Organism: an organism or community that the file does not name
4 reactions and 5 genes.
The model file names no subsystems; reactions are grouped by the subsystem or pathway that their identifiers have in BiGG, VMH, KEGG or MetaCyc, so a group may be only a fragment of its pathway.
The model names genes by KEGG entries, such as cdf:CD630_35180. These are probably homologs, not this organism's own genes.

reaction | equation | compartment | EC | gene rule | PMID
rxn02286_c: UDP-N-acetylmuramate:L-alanine ligase (ADP-forming) | UDP-MurNAc + ATP + L-Alanine -> UDP-N-acetylmuramoyl-L-alanine + ADP + Phosphate + H+ | cytosol | 6.3.2.8 | cdf:CD630_35180 | -
rxn02008_c: UDP-N-acetylmuramoyl-L-alanine:D-glutamate ligase(ADP-forming) | UDP-N-acetylmuramoyl-L-alanine + ATP + D-Glutamate -> UDP-N-acetylmuramoyl-L-alanyl-D-glutamate + ADP + Phosphate + H+ | cytosol | 6.3.2.9 | cdf:CD630_26530 | -
rxn00193_c: Glutamate Racemase | L-Glutamate <-> D-Glutamate | cytosol | 5.1.1.3 | cdf:CD630_35620 | -
rxn01153_c: D-Glutamine amidohydrolase | D-Glutamine + H2O -> NH3 + D-Glutamate | cytosol | 3.5.1.2, 3.5.1.35, 3.5.1.38 | hht:F506_08165 or cdf:CD630_05580 | -

Genes: cdf:CD630_35180, cdf:CD630_35620, hht:F506_08165, cdf:CD630_05580, cdf:CD630_26530